AGORA2 Staphylococcus epidermidis FRI909: Fatty acid synthesis
Organism: Staphylococcus epidermidis FRI909
120 reactions and 13 genes.

1. 2-methylpropionyl-ACPmalonyl-[acyl-carrier-protein] C-acyltransferase (decarboxylating), EC 2.3.1.41
   2-methylpropionyl-ACP,isobutyryl-ACP + H+ + Malonyl-[acyl-carrier protein] -> 4-methyl-3-oxo-pentanoyl-ACP + acyl carrier protein + CO2  (cytosol)
   Genes: GSEF_RS10790 and GSEF_RS10795

2. 4-methyl-3-oxo-pentanoyl-ACPNADP+ oxidoreductase, EC 1.1.1.100
   4-methyl-3-oxo-pentanoyl-ACP + H+ + NADPH <-> 4-methyl-3-hydroxy-pentanoyl-ACP + NADP+  (cytosol)
   Genes: GSEF_RS0111130 or GSEF_RS00950

3. 3-methylbutanoyl-ACPmalonyl-[acyl-carrier-protein] C-acyltransferase (decarboxylating), EC 2.3.1.41
   3-methylbutanoyl-ACP,isovaleryl-ACP + H+ + Malonyl-[acyl-carrier protein] -> 5-methyl-3-oxo-hexanoyl-ACP + acyl carrier protein + CO2  (cytosol)
   Genes: GSEF_RS10790 and GSEF_RS10795

4. 5-methyl-3-oxo-hexanoyl-ACPNADP+ oxidoreductase, EC 1.1.1.100
   5-methyl-3-oxo-hexanoyl-ACP + H+ + NADPH <-> 5-methyl-3-hydroxy-hexanoyl-ACP + NADP+  (cytosol)
   Genes: GSEF_RS00950 or GSEF_RS0111130

5. 5-methyl-3-hydroxy-hexanoyl-ACP hydro-lyase, EC 4.2.1.59
   5-methyl-3-hydroxy-hexanoyl-ACP -> 5-methyl-trans-hex-2-enoyl-ACP + H2O  (cytosol)

6. 5-methyl-trans-hex-2-enoyl-ACPNAD+ oxidoreductase (A-specific), EC 1.3.1.9
   5-methyl-trans-hex-2-enoyl-ACP + H+ + NADH -> 5-methyl-hexanoyl-ACP + NAD+  (cytosol)
   Genes: GSEF_RS10970

7. 5-methyl-hexanoyl-ACPmalonyl-[acyl-carrier-protein] C-acyltransferase (decarboxylating), EC 2.3.1.41
   5-methyl-hexanoyl-ACP + H+ + Malonyl-[acyl-carrier protein] -> 7-methyl-3-oxo-octanoyl-ACP + acyl carrier protein + CO2  (cytosol)
   Genes: GSEF_RS10790 and GSEF_RS10795

8. 7-methyl-3-oxo-octanoyl-ACPNADP+ oxidoreductase, EC 1.1.1.100
   7-methyl-3-oxo-octanoyl-ACP + H+ + NADPH <-> 7-methyl-3-hydroxy-octanoyl-ACP + NADP+  (cytosol)
   Genes: GSEF_RS00950 or GSEF_RS0111130

9. 7-methyl-3-hydroxy-octanoyl-ACP hydro-lyase, EC 4.2.1.59
   7-methyl-3-hydroxy-octanoyl-ACP -> 7-methyl-trans-oct-2-enoyl-ACP + H2O  (cytosol)

10. 7-methyl-trans-oct-2-enoyl-ACPNAD+ oxidoreductase (A-specific), EC 1.3.1.9
   7-methyl-trans-oct-2-enoyl-ACP + H+ + NADH -> 7-methyl-octanoyl-ACP + NAD+  (cytosol)
   Genes: GSEF_RS10970

11. 7-methyl-octanoyl-ACPmalonyl-[acyl-carrier-protein] C-acyltransferase (decarboxylating), EC 2.3.1.41
   7-methyl-octanoyl-ACP + H+ + Malonyl-[acyl-carrier protein] -> 9-methyl-3-oxo-decanoyl-ACP + acyl carrier protein + CO2  (cytosol)
   Genes: GSEF_RS10790 and GSEF_RS10795

12. 9-methyl-3-oxo-decanoyl-ACPNADP+ oxidoreductase, EC 1.1.1.100
   9-methyl-3-oxo-decanoyl-ACP + H+ + NADPH <-> 9-methyl-3-hydroxy-decanoyl-ACP + NADP+  (cytosol)
   Genes: GSEF_RS0111130 or GSEF_RS00950

13. 9-methyl-3-hydroxy-decanoyl-ACP hydro-lyase, EC 4.2.1.59
   9-methyl-3-hydroxy-decanoyl-ACP -> 9-methyl-trans-dec-2-enoyl-ACP + H2O  (cytosol)

14. 9-methyl-trans-dec-2-enoyl-ACPNAD+ oxidoreductase (A-specific), EC 1.3.1.9
   9-methyl-trans-dec-2-enoyl-ACP + H+ + NADH -> 9-methyl-decanoyl-ACP + NAD+  (cytosol)
   Genes: GSEF_RS10970

15. 9-methyl-decanoyl-ACPmalonyl-[acyl-carrier-protein] C-acyltransferase (decarboxylating), EC 2.3.1.41
   9-methyl-decanoyl-ACP + H+ + Malonyl-[acyl-carrier protein] -> 11-methyl-3-oxo-dodecanoyl-ACP + acyl carrier protein + CO2  (cytosol)
   Genes: GSEF_RS10790 and GSEF_RS10795

16. 11-methyl-3-oxo-dodecanoyl-ACPNADP+ oxidoreductase, EC 1.1.1.100
   11-methyl-3-oxo-dodecanoyl-ACP + H+ + NADPH <-> 11-methyl-3-hydroxy-dodecanoyl-ACP + NADP+  (cytosol)
   Genes: GSEF_RS0111130 or GSEF_RS00950

17. 11-methyl-3-hydroxy-dodecanoyl-ACP hydro-lyase, EC 4.2.1.59
   11-methyl-3-hydroxy-dodecanoyl-ACP -> 11-methyl-trans-dodec-2-enoyl-ACP + H2O  (cytosol)

18. 11-methyl-trans-dodec-2-enoyl-ACPNAD+ oxidoreductase (A-specific), EC 1.3.1.9
   11-methyl-trans-dodec-2-enoyl-ACP + H+ + NADH -> 11-methyl-dodecanoyl-ACP + NAD+  (cytosol)
   Genes: GSEF_RS10970

19. 11-methyl-dodecanoyl-ACPmalonyl-[acyl-carrier-protein] C-acyltransferase (decarboxylating), EC 2.3.1.41
   11-methyl-dodecanoyl-ACP + H+ + Malonyl-[acyl-carrier protein] -> 13-methyl-3-oxo-tetra-decanoyl-ACP + acyl carrier protein + CO2  (cytosol)
   Genes: GSEF_RS10795 and GSEF_RS10790

20. 13-methyl-3-oxo-tetra-decanoyl-ACPNADP+ oxidoreductase, EC 1.1.1.100
   13-methyl-3-oxo-tetra-decanoyl-ACP + H+ + NADPH <-> 13-methyl-3-hydroxy-tetra-decanoyl-ACP + NADP+  (cytosol)
   Genes: GSEF_RS0111130 or GSEF_RS00950

21. 13-methyl-3-hydroxy-tetra-decanoyl-ACP hydro-lyase, EC 4.2.1.59
   13-methyl-3-hydroxy-tetra-decanoyl-ACP -> 13-methyl-trans-tetra-dec-2-enoyl-ACP + H2O  (cytosol)

22. 13-methyl-trans-tetra-dec-2-enoyl-ACPNAD+ oxidoreductase (A-specific), EC 1.3.1.9
   13-methyl-trans-tetra-dec-2-enoyl-ACP + H+ + NADH -> 13-methyl-tetra-decanoyl-ACP + NAD+  (cytosol)
   Genes: GSEF_RS10970

23. 13-methyl-tetra-decanoyl-ACPmalonyl-[acyl-carrier-protein] C-acyltransferase (decarboxylating), EC 2.3.1.41
   13-methyl-tetra-decanoyl-ACP + H+ + Malonyl-[acyl-carrier protein] -> 15-methyl-3-oxo-hexa-decanoyl-ACP + acyl carrier protein + CO2  (cytosol)
   Genes: GSEF_RS10790 and GSEF_RS10795

24. 15-methyl-3-oxo-hexa-decanoyl-ACPNADP+ oxidoreductase, EC 1.1.1.100
   15-methyl-3-oxo-hexa-decanoyl-ACP + H+ + NADPH <-> 15-methyl-3-hydroxy-hexa-decanoyl-ACP + NADP+  (cytosol)
   Genes: GSEF_RS00950 or GSEF_RS0111130

25. 15-methyl-3-hydroxy-hexa-decanoyl-ACP hydro-lyase, EC 4.2.1.59
   15-methyl-3-hydroxy-hexa-decanoyl-ACP -> 15-methyl-trans-hexa-dec-2-enoyl-ACP + H2O  (cytosol)

26. 15-methyl-trans-hexa-dec-2-enoyl-ACPNAD+ oxidoreductase (A-specific), EC 1.3.1.9
   15-methyl-trans-hexa-dec-2-enoyl-ACP + H+ + NADH -> 15-methyl-hexa-decanoyl-ACP + NAD+  (cytosol)
   Genes: GSEF_RS10970

27. 4-methyl-3-oxo-hexanoyl-ACPmalonyl-[acyl-carrier-protein] C-acyltransferase (decarboxylating), EC 2.3.1.41
   2-methylbutanoyl-ACP,2-methylbutyryl-ACP + H+ + Malonyl-[acyl-carrier protein] -> 4-methyl-3-oxo-hexanoyl-ACP + acyl carrier protein + CO2  (cytosol)
   Genes: GSEF_RS10790 and GSEF_RS10795

28. 4-methyl-3-oxo-hexanoyl-ACPNADP+ oxidoreductase, EC 1.1.1.100
   4-methyl-3-oxo-hexanoyl-ACP + H+ + NADPH <-> 4-methyl-3-hydroxy-hexanoyl-ACP + NADP+  (cytosol)
   Genes: GSEF_RS00950 or GSEF_RS0111130

29. 4-methyl-3-hydroxy-hexanoyl-ACP hydro-lyase, EC 4.2.1.59
   4-methyl-3-hydroxy-hexanoyl-ACP -> 4-methyl-trans-hex-2-enoyl-ACP + H2O  (cytosol)

30. 4-methyl-trans-hex-2-enoyl-ACPNAD+ oxidoreductase (A-specific), EC 1.3.1.9
   4-methyl-trans-hex-2-enoyl-ACP + H+ + NADH -> 4-methyl-hexanoyl-ACP + NAD+  (cytosol)
   Genes: GSEF_RS10970

31. 4-methyl-hexanoyl-ACPmalonyl-[acyl-carrier-protein] C-acyltransferase (decarboxylating), EC 2.3.1.41
   4-methyl-hexanoyl-ACP + H+ + Malonyl-[acyl-carrier protein] -> 6-methyl-3-oxo-octanoyl-ACP + acyl carrier protein + CO2  (cytosol)
   Genes: GSEF_RS10790 and GSEF_RS10795

32. 6-methyl-3-oxo-octanoyl-ACPNADP+ oxidoreductase, EC 1.1.1.100
   6-methyl-3-oxo-octanoyl-ACP + H+ + NADPH <-> 6-methyl-3-hydroxy-octanoyl-ACP + NADP+  (cytosol)
   Genes: GSEF_RS0111130 or GSEF_RS00950

33. 6-methyl-3-hydroxy-octanoyl-ACP hydro-lyase, EC 4.2.1.59
   6-methyl-3-hydroxy-octanoyl-ACP -> 6-methyl-trans-oct-2-enoyl-ACP + H2O  (cytosol)

34. 6-methyl-trans-oct-2-enoyl-ACPNAD+ oxidoreductase (A-specific), EC 1.3.1.9
   6-methyl-trans-oct-2-enoyl-ACP + H+ + NADH -> 6-methyl-octanoyl-ACP + NAD+  (cytosol)
   Genes: GSEF_RS10970

35. 6-methyl-octanoyl-ACPmalonyl-[acyl-carrier-protein] C-acyltransferase (decarboxylating), EC 2.3.1.41
   6-methyl-octanoyl-ACP + H+ + Malonyl-[acyl-carrier protein] -> 8-methyl-3-oxo-decanoyl-ACP + acyl carrier protein + CO2  (cytosol)
   Genes: GSEF_RS10795 and GSEF_RS10790

36. 8-methyl-3-oxo-decanoyl-ACPNADP+ oxidoreductase, EC 1.1.1.100
   8-methyl-3-oxo-decanoyl-ACP + H+ + NADPH <-> 8-methyl-3-hydroxy-decanoyl-ACP + NADP+  (cytosol)
   Genes: GSEF_RS00950 or GSEF_RS0111130

37. 8-methyl-3-hydroxy-decanoyl-ACP hydro-lyase, EC 4.2.1.59
   8-methyl-3-hydroxy-decanoyl-ACP -> 8-methyl-trans-dec-2-enoyl-ACP + H2O  (cytosol)

38. 8-methyl-trans-dec-2-enoyl-ACPNAD+ oxidoreductase (A-specific), EC 1.3.1.9
   8-methyl-trans-dec-2-enoyl-ACP + H+ + NADH -> 8-methyl-decanoyl-ACP + NAD+  (cytosol)
   Genes: GSEF_RS10970

39. 8-methyl-decanoyl-ACPmalonyl-[acyl-carrier-protein] C-acyltransferase (decarboxylating), EC 2.3.1.41
   8-methyl-decanoyl-ACP + H+ + Malonyl-[acyl-carrier protein] -> 10-methyl-3-oxo-dodecanoyl-ACP + acyl carrier protein + CO2  (cytosol)
   Genes: GSEF_RS10790 and GSEF_RS10795

40. 10-methyl-3-oxo-dodecanoyl-ACPNADP+ oxidoreductase, EC 1.1.1.100
   10-methyl-3-oxo-dodecanoyl-ACP + H+ + NADPH <-> 10-methyl-3-hydroxy-dodecanoyl-ACP + NADP+  (cytosol)
   Genes: GSEF_RS0111130 or GSEF_RS00950

41. 10-methyl-3-hydroxy-dodecanoyl-ACP hydro-lyase, EC 4.2.1.59
   10-methyl-3-hydroxy-dodecanoyl-ACP -> 10-methyl-trans-dodec-2-enoyl-ACP + H2O  (cytosol)

42. 10-methyl-trans-dodec-2-enoyl-ACPNAD+ oxidoreductase (A-specific), EC 1.3.1.9
   10-methyl-trans-dodec-2-enoyl-ACP + H+ + NADH -> 10-methyl-dodecanoyl-ACP + NAD+  (cytosol)
   Genes: GSEF_RS10970

43. 10-methyl-dodecanoyl-ACPmalonyl-[acyl-carrier-protein] C-acyltransferase (decarboxylating), EC 2.3.1.41
   10-methyl-dodecanoyl-ACP + H+ + Malonyl-[acyl-carrier protein] -> 12-methyl-3-oxo-tetra-decanoyl-ACP + acyl carrier protein + CO2  (cytosol)
   Genes: GSEF_RS10790 and GSEF_RS10795

44. 12-methyl-3-oxo-tetra-decanoyl-ACPNADP+ oxidoreductase, EC 1.1.1.100
   12-methyl-3-oxo-tetra-decanoyl-ACP + H+ + NADPH <-> 12-methyl-3-hydroxy-tetra-decanoyl-ACP + NADP+  (cytosol)
   Genes: GSEF_RS0111130 or GSEF_RS00950

45. 12-methyl-3-hydroxy-tetra-decanoyl-ACP hydro-lyase, EC 4.2.1.59
   12-methyl-3-hydroxy-tetra-decanoyl-ACP -> 12-methyl-trans-tetra-dec-2-enoyl-ACP + H2O  (cytosol)

46. 12-methyl-trans-tetra-dec-2-enoyl-ACPNAD+ oxidoreductase (A-specific), EC 1.3.1.9
   12-methyl-trans-tetra-dec-2-enoyl-ACP + H+ + NADH -> 12-methyl-tetra-decanoyl-ACP + NAD+  (cytosol)
   Genes: GSEF_RS10970

47. 12-methyl-tetra-decanoyl-ACPmalonyl-[acyl-carrier-protein] C-acyltransferase (decarboxylating), EC 2.3.1.41
   12-methyl-tetra-decanoyl-ACP + H+ + Malonyl-[acyl-carrier protein] -> 14-methyl-3-oxo-hexa-decanoyl-ACP + acyl carrier protein + CO2  (cytosol)
   Genes: GSEF_RS10795 and GSEF_RS10790

48. 14-methyl-3-oxo-hexa-decanoyl-ACPNADP+ oxidoreductase, EC 1.1.1.100
   14-methyl-3-oxo-hexa-decanoyl-ACP + H+ + NADPH <-> 14-methyl-3-hydroxy-hexa-decanoyl-ACP + NADP+  (cytosol)
   Genes: GSEF_RS0111130 or GSEF_RS00950

49. 14-methyl-3-hydroxy-hexa-decanoyl-ACP hydro-lyase, EC 4.2.1.59
   14-methyl-3-hydroxy-hexa-decanoyl-ACP -> 14-methyl-trans-hexa-dec-2-enoyl-ACP + H2O  (cytosol)

50. 14-methyl-trans-hexa-dec-2-enoyl-ACPNAD+ oxidoreductase (A-specific), EC 1.3.1.9
   14-methyl-trans-hexa-dec-2-enoyl-ACP + H+ + NADH -> 14-methyl-hexa-decanoyl-ACP + NAD+  (cytosol)
   Genes: GSEF_RS10970

51. 10-methyl-trans-undec-2-enoyl-ACPNAD+ oxidoreductase (A-specific), EC 1.3.1.9
   10-methyl-trans-undec-2-enoyl-ACP + H+ + NADH -> 10-methyl-undecanoyl-ACP + NAD+  (cytosol)
   Genes: GSEF_RS10970

52. 10-methyl-undecanoyl-ACPmalonyl-[acyl-carrier-protein] C-acyltransferase (decarboxylating), EC 2.3.1.41
   10-methyl-undecanoyl-ACP + H+ + Malonyl-[acyl-carrier protein] -> 12-methyl-3-oxo-tridecanoyl-ACP + acyl carrier protein + CO2  (cytosol)
   Genes: GSEF_RS10795 and GSEF_RS10790

53. 12-methyl-3-oxo-tridecanoyl-ACPNADP+ oxidoreductase, EC 1.1.1.100
   12-methyl-3-oxo-tridecanoyl-ACP + H+ + NADPH <-> 12-methyl-3-hydroxy-tridecanoyl-ACP + NADP+  (cytosol)
   Genes: GSEF_RS0111130 or GSEF_RS00950

54. 12-methyl-trans-tridec-2-enoyl-ACPNAD+ oxidoreductase (A-specific), EC 1.3.1.9
   12-methyl-trans-tridec-2-enoyl-ACP + H+ + NADH -> 12-methyl-tridecanoyl-ACP + NAD+  (cytosol)
   Genes: GSEF_RS10970

55. 12-methyl-tridecanoyl-ACPmalonyl-[acyl-carrier-protein] C-acyltransferase (decarboxylating), EC 2.3.1.41
   12-methyl-tridecanoyl-ACP + H+ + Malonyl-[acyl-carrier protein] -> 14-methyl-3-oxo-pentadecanoyl-ACP + acyl carrier protein + CO2  (cytosol)
   Genes: GSEF_RS10790 and GSEF_RS10795

56. 14-methyl-3-oxo-pentadecanoyl-ACPNADP+ oxidoreductase, EC 1.1.1.100
   14-methyl-3-oxo-pentadecanoyl-ACP + H+ + NADPH <-> 14-methyl-3-hydroxy-pentadecanoyl-ACP + NADP+  (cytosol)
   Genes: GSEF_RS00950 or GSEF_RS0111130

57. 14-methyl-trans-pentadec-2-enoyl-ACPNAD+ oxidoreductase (A-specific), EC 1.3.1.9
   14-methyl-trans-pentadec-2-enoyl-ACP + H+ + NADH -> 14-methyl-pentadecanoyl-ACP + NAD+  (cytosol)
   Genes: GSEF_RS10970

58. 4-methyl-trans-pent-2-enoyl-ACPNAD+ oxidoreductase (A-specific), EC 1.3.1.9
   4-methyl-trans-pent-2-enoyl-ACP + H+ + NADH -> 4-methyl-pentanoyl-ACP + NAD+  (cytosol)
   Genes: GSEF_RS10970

59. 4-methyl-pentanoyl-ACPmalonyl-[acyl-carrier-protein] C-acyltransferase (decarboxylating), EC 2.3.1.41
   4-methyl-pentanoyl-ACP + H+ + Malonyl-[acyl-carrier protein] -> 6-methyl-3-oxo-heptanoyl-ACP + acyl carrier protein + CO2  (cytosol)
   Genes: GSEF_RS10790 and GSEF_RS10795

60. 6-methyl-3-oxo-heptanoyl-ACPNADP+ oxidoreductase, EC 1.1.1.100
   6-methyl-3-oxo-heptanoyl-ACP + H+ + NADPH <-> 6-methyl-3-hydroxy-heptanoyl-ACP + NADP+  (cytosol)
   Genes: GSEF_RS0111130 or GSEF_RS00950

61. 6-methyl-trans-hept-2-enoyl-ACPNAD+ oxidoreductase (A-specific), EC 1.3.1.9
   6-methyl-trans-hept-2-enoyl-ACP + H+ + NADH -> 6-methyl-heptanoyl-ACP + NAD+  (cytosol)
   Genes: GSEF_RS10970

62. 6-methyl-heptanoyl-ACPmalonyl-[acyl-carrier-protein] C-acyltransferase (decarboxylating), EC 2.3.1.41
   6-methyl-heptanoyl-ACP + H+ + Malonyl-[acyl-carrier protein] -> 8-methyl-3-oxo-nonanoyl-ACP + acyl carrier protein + CO2  (cytosol)
   Genes: GSEF_RS10795 and GSEF_RS10790

63. 8-methyl-3-oxo-nonanoyl-ACPNADP+ oxidoreductase, EC 1.1.1.100
   8-methyl-3-oxo-nonanoyl-ACP + H+ + NADPH <-> 8-methyl-3-hydroxy-nonanoyl-ACP + NADP+  (cytosol)
   Genes: GSEF_RS0111130 or GSEF_RS00950

64. 8-methyl-trans-non-2-enoyl-ACPNAD+ oxidoreductase (A-specific), EC 1.3.1.9
   8-methyl-trans-non-2-enoyl-ACP + H+ + NADH -> 8-methyl-nonanoyl-ACP + NAD+  (cytosol)
   Genes: GSEF_RS10970

65. 8-methyl-nonanoyl-ACPmalonyl-[acyl-carrier-protein] C-acyltransferase (decarboxylating), EC 2.3.1.41
   8-methyl-nonanoyl-ACP + H+ + Malonyl-[acyl-carrier protein] -> 10-methyl-3-oxo-undecanoyl-ACP + acyl carrier protein + CO2  (cytosol)
   Genes: GSEF_RS10795 and GSEF_RS10790

66. 10-methyl-3-oxo-undecanoyl-ACPNADP+ oxidoreductase, EC 1.1.1.100
   10-methyl-3-oxo-undecanoyl-ACP + H+ + NADPH <-> 10-methyl-3-hydroxy-undecanoyl-ACP + NADP+  (cytosol)
   Genes: GSEF_RS0111130 or GSEF_RS00950

67. 3-hydroxyacyl-CoA ((R)-3-hydroxybutanoyl-CoA), EC 4.2.1.55
   (R)-3-hydroxybutanoyl-CoA(4-) <-> crotonoyl-CoA(4-) + H2O  (cytosol)
   Genes: GSEF_RS0111695

68. Fatty-Acid- Coenzyme A Ligase (Tetradecanoate), EC 6.2.1.3
   ATP + CoA + tetradecanoate (n-C14:0) -> AMP + Diphosphate + Tetradecanoyl-CoA (n-C14:0CoA)  (cytosol)
   Genes: WP_032604533.1 or GSEF_RS02595 or GSEF_RS04270

69. C160 Fatty Acid Activation, EC 6.2.1.3
   ATP + CoA + Hexadecanoate (n-C16:0) -> AMP + Palmitoyl-CoA (n-C16:0CoA) + Diphosphate  (cytosol)
   Genes: GSEF_RS04270 or WP_032604533.1 or GSEF_RS02595

70. Fatty-Acid- Coenzyme A Ligase (Hexadecenoate)
   ATP + CoA + Hexadecenoate (n-C16:1) <-> AMP + Hexadecenoyl-CoA (n-C16:1CoA) + Diphosphate  (cytosol)
   Genes: GSEF_RS02595 or WP_032604533.1 or GSEF_RS04270

71. C180 Fatty Acid Activation, EC 6.2.1.3
   ATP + CoA + octadecanoate (n-C18:0) -> AMP + Diphosphate + Stearoyl-CoA (n-C18:0CoA)  (cytosol)
   Genes: GSEF_RS04270 or GSEF_RS02595 or WP_032604533.1

72. C181 Fatty Acid Activation, EC 6.2.1.3
   ATP + CoA + octadecenoate (n-C18:1) -> AMP + Octadecenoyl-CoA (n-C18:1CoA) + Diphosphate  (cytosol)
   Genes: GSEF_RS04270 or WP_032604533.1 or GSEF_RS02595

73. fatty-acid--CoA ligase (ANTEISO15), EC 6.2.1.3
   ATP + CoA + Fatty acid (Anteiso-C15:0) <-> fa4coa,Anteiso-C15:0 CoA Anteisopentadecanoyl-CoA + AMP + Diphosphate  (cytosol)
   Genes: GSEF_RS04270 or WP_032604533.1 or GSEF_RS02595

74. fatty-acid--CoA ligase (ANTEISO17), EC 6.2.1.3
   ATP + CoA + Fatty acid (Anteiso-C17:0) <-> fa12coa,Anteiso-C17:0 CoA Anteisoheptadecanoyl-CoA + AMP + Diphosphate  (cytosol)
   Genes: GSEF_RS04270 or GSEF_RS02595 or WP_032604533.1

75. fatty-acid--CoA ligase (ISO14), EC 6.2.1.3
   ATP + CoA + Fatty acid (Iso-C14:0) <-> AMP + fa1coa,Iso-C14:0 CoA Isotetradecanoyl-CoA + Diphosphate  (cytosol)
   Genes: GSEF_RS02595 or WP_032604533.1 or GSEF_RS04270

76. fatty-acid--CoA ligase (ISO15), EC 6.2.1.3
   ATP + CoA + Fatty acid (Iso-C15:0) <-> AMP + fa3coa,Iso-C15:0 CoA Isopentadecanoyl-CoA + Diphosphate  (cytosol)
   Genes: GSEF_RS04270 or GSEF_RS02595 or WP_032604533.1

77. fatty-acid--CoA ligase (ISO16), EC 6.2.1.3
   ATP + CoA + Fatty acid (iso-C16:0) <-> AMP + fa6coa,Iso-C16:0 CoA Isohexadecanoyl-CoA + Diphosphate  (cytosol)
   Genes: GSEF_RS02595 or WP_032604533.1 or GSEF_RS04270

78. fatty-acid--CoA ligase (ISO17), EC 6.2.1.3
   ATP + CoA + Fatty acid (Iso-C17:0) <-> AMP + fa11coa, Iso-C17:0 CoA Isoheptadecanoyl-CoA + Diphosphate  (cytosol)
   Genes: GSEF_RS04270 or WP_032604533.1 or GSEF_RS02595

79. 3-hydroxyacyl-CoA dehydrogenase (acetoacetyl-CoA), EC 1.1.1.35
   Acetoacetyl-CoA + H+ + NADH <-> (S)-3-hydroxybutanoyl-CoA(4-) + NAD+  (cytosol)
   Genes: (unknown gene and (WP_002457279.1 or GSEF_RS10145 or GSEF_RS04170)) or (GSEF_RS10145 or GSEF_RS04170 or WP_002457279.1)

80. 3-hydroxyacyl-CoA dehydrogenase (3-oxohexanoyl-CoA), EC 1.1.1.35
   3-Oxohexanoyl-CoA + H+ + NADH <-> (S)-3-Hydroxyhexanoyl-CoA + NAD+  (cytosol)
   Genes: ((WP_002457279.1 or GSEF_RS10145 or GSEF_RS04170) and unknown gene) or (GSEF_RS10145 or GSEF_RS04170 or WP_002457279.1)

81. 3-hydroxyacyl-CoA dehydrogenase (3-oxooctanoyl-CoA), EC 1.1.1.35
   3-Oxooctanoyl-CoA + H+ + NADH <-> (S)-3-Hydroxyoctanoyl-CoA + NAD+  (cytosol)
   Genes: (unknown gene and (GSEF_RS04170 or GSEF_RS10145 or WP_002457279.1)) or (WP_002457279.1 or GSEF_RS10145 or GSEF_RS04170)

82. 3-hydroxyacyl-CoA dehydrogenase (3-oxodecanoyl-CoA), EC 1.1.1.35
   3-Oxodecanoyl-CoA + H+ + NADH <-> (S)-3-Hydroxydecanoyl-CoA + NAD+  (cytosol)
   Genes: (unknown gene and (WP_002457279.1 or GSEF_RS04170 or GSEF_RS10145)) or (WP_002457279.1 or GSEF_RS04170 or GSEF_RS10145)

83. 3-hydroxyacyl-CoA dehydrogenase (3-oxododecanoyl-CoA), EC 1.1.1.35
   3-Oxododecanoyl-CoA + H+ + NADH <-> (S)-3-Hydroxydodecanoyl-CoA + NAD+  (cytosol)
   Genes: (unknown gene and (WP_002457279.1 or GSEF_RS10145 or GSEF_RS04170)) or (GSEF_RS04170 or GSEF_RS10145 or WP_002457279.1)

84. 3-hydroxyacyl-CoA dehydrogenase (3-oxotetradecanoyl-CoA), EC 1.1.1.35
   3-Oxotetradecanoyl-CoA + H+ + NADH <-> (S)-3-Hydroxytetradecanoyl-CoA + NAD+  (cytosol)
   Genes: (unknown gene and (WP_002457279.1 or GSEF_RS10145 or GSEF_RS04170)) or (WP_002457279.1 or GSEF_RS04170 or GSEF_RS10145)

85. 3-hydroxyacyl-CoA dehydrogenase (3-oxohexadecanoyl-CoA), EC 1.1.1.35
   3-oxopalmitoyl-CoA(4-) + H+ + NADH <-> (S)-3-Hydroxyhexadecanoyl-CoA + NAD+  (cytosol)
   Genes: (unknown gene and (WP_002457279.1 or GSEF_RS10145 or GSEF_RS04170)) or (WP_002457279.1 or GSEF_RS04170 or GSEF_RS10145)

86. 3-hydroxyacyl-CoA dehydrogenase (2-Methylacetoacetyl-CoA), EC 1.1.1.35
   (2S,3S)-3-hydroxy-2-methylbutanoyl-CoA(4-) + NAD+ <-> 2-methylacetoacetyl-CoA(4-) + H+ + NADH  (cytosol)
   Genes: ((GSEF_RS10145 or GSEF_RS04170 or WP_002457279.1) and unknown gene) or (GSEF_RS04170 or GSEF_RS10145 or WP_002457279.1)

87. 3-hydroxyadipyl-CoA dehydrogenase (NADH), EC 1.1.1.35
   (3S)-3-Hydroxyadipyl-CoA + NAD+ -> H+ + NADH + 3-Oxoadipyl-CoA  (cytosol)
   Genes: (unknown gene and (WP_002457279.1 or GSEF_RS04170 or GSEF_RS10145)) or (WP_002457279.1 or GSEF_RS04170 or GSEF_RS10145)

88. beta-ketoacyl-ACP synthase, EC 2.3.1.41
   Acetyl-ACP + H+ + Malonyl-[acyl-carrier protein] -> acyl carrier protein + Acetoacetyl-ACP + CO2  (cytosol)
   Genes: GSEF_RS10790 and GSEF_RS10795

89. 3-oxoacyl-[acyl-carrier-protein] reductase (n-C4:0), EC 1.1.1.100
   Acetoacetyl-ACP + H+ + NADPH <-> (3R)-3-Hydroxyacyl-[acyl-carrier protein] + NADP+  (cytosol)
   Genes: GSEF_RS00950 or GSEF_RS0111130

90. 3-hydroxyacyl-[acyl-carrier-protein] dehydratase (n-C4:0), EC 4.2.1.59
   (3R)-3-Hydroxyacyl-[acyl-carrier protein] -> But-2-enoyl-[acyl-carrier protein] + H2O  (cytosol)

91. enoyl-[acyl-carrier-protein] reductase (NADH) (n-C4:0), EC 1.3.1.9
   But-2-enoyl-[acyl-carrier protein] + H+ + NADH -> Butyryl-ACP (n-C4:0ACP) + NAD+  (cytosol)
   Genes: GSEF_RS10970

92. 3-oxoacyl-[acyl-carrier-protein] synthase (n-C6:0), EC 2.3.1.41
   Butyryl-ACP (n-C4:0ACP) + H+ + Malonyl-[acyl-carrier protein] -> 3-Oxohexanoyl-[acyl-carrier protein] + acyl carrier protein + CO2  (cytosol)
   Genes: GSEF_RS10795 and GSEF_RS10790

93. 3-oxoacyl-[acyl-carrier-protein] reductase (n-C6:0), EC 1.1.1.100
   3-Oxohexanoyl-[acyl-carrier protein] + H+ + NADPH <-> (R)-3-Hydroxyhexanoyl-[acyl-carrier protein] + NADP+  (cytosol)
   Genes: GSEF_RS0111130 or GSEF_RS00950

94. 3-hydroxyacyl-[acyl-carrier-protein] dehydratase (n-C6:0), EC 4.2.1.59
   (R)-3-Hydroxyhexanoyl-[acyl-carrier protein] -> H2O + trans-Hex-2-enoyl-[acyl-carrier protein]  (cytosol)

95. enoyl-[acyl-carrier-protein] reductase (NADH) (n-C6:0), EC 1.3.1.9
   H+ + NADH + trans-Hex-2-enoyl-[acyl-carrier protein] -> Hexanoyl-ACP (n-C6:0ACP) + NAD+  (cytosol)
   Genes: GSEF_RS10970

96. 3-oxoacyl-[acyl-carrier-protein] synthase (n-C8:0), EC 2.3.1.41
   H+ + Hexanoyl-ACP (n-C6:0ACP) + Malonyl-[acyl-carrier protein] -> 3-Oxooctanoyl-[acyl-carrier protein] + acyl carrier protein + CO2  (cytosol)
   Genes: GSEF_RS10795 and GSEF_RS10790

97. 3-oxoacyl-[acyl-carrier-protein] reductase (n-C8:0), EC 1.1.1.100
   3-Oxooctanoyl-[acyl-carrier protein] + H+ + NADPH <-> (R)-3-Hydroxyoctanoyl-[acyl-carrier protein] + NADP+  (cytosol)
   Genes: GSEF_RS0111130 or GSEF_RS00950

98. 3-hydroxyacyl-[acyl-carrier-protein] dehydratase (n-C8:0), EC 4.2.1.59
   (R)-3-Hydroxyoctanoyl-[acyl-carrier protein] -> H2O + trans-Oct-2-enoyl-[acyl-carrier protein]  (cytosol)

99. enoyl-[acyl-carrier-protein] reductase (NADH) (n-C8:0), EC 1.3.1.9
   H+ + NADH + trans-Oct-2-enoyl-[acyl-carrier protein] -> NAD+ + Octanoyl-ACP (n-C8:0ACP)  (cytosol)
   Genes: GSEF_RS10970

100. 3-oxoacyl-[acyl-carrier-protein] synthase (n-C10:0), EC 2.3.1.41
   H+ + Malonyl-[acyl-carrier protein] + Octanoyl-ACP (n-C8:0ACP) -> 3-Oxodecanoyl-[acyl-carrier protein] + acyl carrier protein + CO2  (cytosol)
   Genes: GSEF_RS10790 and GSEF_RS10795

101. 3-oxoacyl-[acyl-carrier-protein] reductase (n-C10:0), EC 1.1.1.100
   3-Oxodecanoyl-[acyl-carrier protein] + H+ + NADPH <-> (R)-3-Hydroxydecanoyl-[acyl-carrier protein] + NADP+  (cytosol)
   Genes: GSEF_RS0111130 or GSEF_RS00950

102. 3-hydroxyacyl-[acyl-carrier-protein] dehydratase (n-C10:0), EC 4.2.1.59
   (R)-3-Hydroxydecanoyl-[acyl-carrier protein] -> H2O + trans-Dec-2-enoyl-[acyl-carrier protein]  (cytosol)

103. enoyl-[acyl-carrier-protein] reductase (NADH) (n-C10:0), EC 1.3.1.9
   H+ + NADH + trans-Dec-2-enoyl-[acyl-carrier protein] -> Decanoyl-ACP (n-C10:0ACP) + NAD+  (cytosol)
   Genes: GSEF_RS10970

104. 3-oxoacyl-[acyl-carrier-protein] synthase (n-C12:0), EC 2.3.1.41
   Decanoyl-ACP (n-C10:0ACP) + H+ + Malonyl-[acyl-carrier protein] -> 3-Oxododecanoyl-[acyl-carrier protein] + acyl carrier protein + CO2  (cytosol)
   Genes: GSEF_RS10790 and GSEF_RS10795

105. 3-oxoacyl-[acyl-carrier-protein] reductase (n-C12:0), EC 1.1.1.100
   3-Oxododecanoyl-[acyl-carrier protein] + H+ + NADPH <-> (R)-3-Hydroxydodecanoyl-[acyl-carrier protein] + NADP+  (cytosol)
   Genes: GSEF_RS00950 or GSEF_RS0111130

106. 3-hydroxyacyl-[acyl-carrier-protein] dehydratase (n-C12:0), EC 4.2.1.59
   (R)-3-Hydroxydodecanoyl-[acyl-carrier protein] -> H2O + trans-Dodec-2-enoyl-[acyl-carrier protein]  (cytosol)

107. enoyl-[acyl-carrier-protein] reductase (NADH) (n-C12:0), EC 1.3.1.9
   H+ + NADH + trans-Dodec-2-enoyl-[acyl-carrier protein] -> Dodecanoyl-ACP (n-C12:0ACP) + NAD+  (cytosol)
   Genes: GSEF_RS10970

108. 3-oxoacyl-[acyl-carrier-protein] synthase (n-C14:0), EC 2.3.1.41
   Dodecanoyl-ACP (n-C12:0ACP) + H+ + Malonyl-[acyl-carrier protein] -> 3-Oxotetradecanoyl-[acyl-carrier protein] + acyl carrier protein + CO2  (cytosol)
   Genes: GSEF_RS10790 and GSEF_RS10795

109. 3-oxoacyl-[acyl-carrier-protein] reductase (n-C14:0), EC 1.1.1.100
   3-Oxotetradecanoyl-[acyl-carrier protein] + H+ + NADPH <-> (R)-3-Hydroxytetradecanoyl-[acyl-carrier protein] + NADP+  (cytosol)
   Genes: GSEF_RS00950 or GSEF_RS0111130

110. 3-hydroxyacyl-[acyl-carrier-protein] dehydratase (n-C14:0), EC 4.2.1.59
   (R)-3-Hydroxytetradecanoyl-[acyl-carrier protein] -> H2O + trans-Tetradec-2-enoyl-[acyl-carrier protein]  (cytosol)

111. enoyl-[acyl-carrier-protein] reductase (NADH) (n-C14:0), EC 1.3.1.9
   H+ + NADH + trans-Tetradec-2-enoyl-[acyl-carrier protein] -> Myristoyl-ACP (n-C14:0ACP) + NAD+  (cytosol)
   Genes: GSEF_RS10970

112. 3-oxoacyl-[acyl-carrier-protein] synthase (n-C16:0), EC 2.3.1.41
   H+ + Malonyl-[acyl-carrier protein] + Myristoyl-ACP (n-C14:0ACP) -> 3-Oxohexadecanoyl-[acyl-carrier protein] + acyl carrier protein + CO2  (cytosol)
   Genes: GSEF_RS10790 and GSEF_RS10795

113. 3-oxoacyl-[acyl-carrier-protein] reductase (n-C16:0), EC 1.1.1.100
   3-Oxohexadecanoyl-[acyl-carrier protein] + H+ + NADPH <-> R-3-hydroxypalmitoyl-[acyl-carrier protein] + NADP+  (cytosol)
   Genes: GSEF_RS0111130 or GSEF_RS00950

114. 3-hydroxyacyl-[acyl-carrier-protein] dehydratase (n-C16:0), EC 4.2.1.59
   R-3-hydroxypalmitoyl-[acyl-carrier protein] -> H2O + trans-Hexadec-2-enoyl-[acyl-carrier protein]  (cytosol)

115. enoyl-[acyl-carrier-protein] reductase (NADH) (n-C16:0), EC 1.3.1.9
   H+ + NADH + trans-Hexadec-2-enoyl-[acyl-carrier protein] -> NAD+ + Palmitoyl-ACP (n-C16:0ACP)  (cytosol)
   Genes: GSEF_RS10970

116. 3-oxoacyl-[acyl-carrier-protein] synthase (n-C18:0), EC 2.3.1.41
   H+ + Malonyl-[acyl-carrier protein] + Palmitoyl-ACP (n-C16:0ACP) -> 3-Oxooctadecanoyl-[acyl-carrier protein] + acyl carrier protein + CO2  (cytosol)
   Genes: GSEF_RS10790 and GSEF_RS10795

117. 3-oxoacyl-[acyl-carrier-protein] reductase (n-C18:0), EC 1.1.1.100
   3-Oxooctadecanoyl-[acyl-carrier protein] + H+ + NADPH <-> (R)-3-Hydroxyoctadecanoyl-[acyl-carrier protein] + NADP+  (cytosol)
   Genes: GSEF_RS00950 or GSEF_RS0111130

118. 3-hydroxyacyl-[acyl-carrier-protein] dehydratase (n-C18:0), EC 4.2.1.59
   (R)-3-Hydroxyoctadecanoyl-[acyl-carrier protein] -> H2O + trans-octadec-2-enoyl-[acyl-carrier protein]  (cytosol)

119. enoyl-[acyl-carrier-protein] reductase (NADH) (n-C18:0), EC 1.3.1.9
   H+ + NADH + trans-octadec-2-enoyl-[acyl-carrier protein] -> NAD+ + Octadecanoyl-ACP (n-C18:0ACP)  (cytosol)
   Genes: GSEF_RS10970

120. Palmitoyl Coenzyme A Hydrolase
   arachidyl coenzyme A + H2O <-> arachidate + CoA + H+  (cytosol)
   Genes: WP_002446368.1